UTP and CTP dephosphorylation II in an organism or community that the file does not name
Subsystem of L_lactis_3A (DriesClose/Validation-PaRMMoSaHN), a genome-scale metabolic model of an organism or community that the file does not name. It holds 12 reactions and 17 genes.

1. ATP phosphohydrolase (protein-secreting) (rxn00062_c0), EC 7.1.2.2, 3.6.3.14
   H2O + ATP → Phosphate + H+ + ADP  (cytosol)
   Genes: (EABAIN_09625 and EABAIN_09635) or EABAIN_01215 or EABAIN_01505 or EABAIN_01510 or EABAIN_01770 or EABAIN_01775 or EABAIN_03895 or EABAIN_05365 or EABAIN_05520 or EABAIN_06840 or EABAIN_06845 or EABAIN_09280 or EABAIN_09285 or EABAIN_09605 or EABAIN_09790

2. UDP phosphohydrolase (rxn00116_c0), EC 3.6.1.6
   H2O + UDP → Phosphate + 2 H+ + UMP  (cytosol)
   Genes: EABAIN_05520

3. UTP phosphohydrolase (rxn00120_c0), EC 3.6.1.15
   H2O + UTP → Phosphate + H+ + UDP  (cytosol)
   Genes: EABAIN_05520

4. GDP phosphohydrolase (rxn00236_c0), EC 3.6.1.6
   H2O + GDP → Phosphate + 2 H+ + GMP  (cytosol)
   Genes: EABAIN_05520

5. GTP phosphohydrolase (vesicle-releasing) (rxn00241_c0), EC 3.6.1.15
   H2O + GTP → Phosphate + H+ + GDP  (cytosol)
   Genes: EABAIN_05520

6. UTP:ammonia ligase(ADP-forming) (rxn00410_c0), EC 6.3.4.2
   ATP + NH3 + UTP → Phosphate + 2 H+ + ADP + CTP  (cytosol)
   Genes: EABAIN_02420

7. CTP phosphohydrolase (rxn00408_c0), EC 3.6.1.15
   H2O + CTP → Phosphate + H+ + CDP  (cytosol)
   Genes: EABAIN_05520

8. CDP phosphohydrolase (rxn00366_c0), EC 3.6.1.6
   H2O + CDP → Phosphate + 2 H+ + CMP  (cytosol)
   Genes: EABAIN_05520

9. UTP:L-glutamine amido-ligase (ADP-forming) (rxn00412_c0), EC 6.3.4.2
   H2O + ATP + L-Glutamine + UTP → Phosphate + 2 H+ + ADP + L-Glutamate + CTP  (cytosol)
   Genes: EABAIN_02420

10. ITP phosphohydrolase (rxn00513_c0), EC 3.6.1.15
   H2O + ITP → Phosphate + H+ + IDP  (cytosol)
   Genes: EABAIN_05520

11. IDP phosphohydrolase (rxn00706_c0), EC 3.6.1.6
   H2O + IDP → Phosphate + 2 H+ + IMP  (cytosol)
   Genes: EABAIN_05520

12. dTDP phosphohydrolase (rxn01511_c0), EC 3.6.1.6
   H2O + dTDP → Phosphate + 2 H+ + dTMP  (cytosol)
   Genes: EABAIN_05520

Genes: EABAIN_09625, EABAIN_09635, EABAIN_01215, EABAIN_01505, EABAIN_01510, EABAIN_01770, EABAIN_01775, EABAIN_03895, EABAIN_05365, EABAIN_05520, EABAIN_06840, EABAIN_06845, EABAIN_09280, EABAIN_09285, EABAIN_09605, EABAIN_09790, EABAIN_02420